Cysteine and methionine metabolism in Wenzhouxiangella marina
Subsystem of KBase model GCF_001187785.1, a genome-scale metabolic model of Wenzhouxiangella marina. It holds 18 reactions and 20 genes.
The model file names no subsystems; reactions are grouped by the subsystem or pathway that their identifiers have in BiGG, VMH, KEGG or MetaCyc, so a group may be only a fragment of its pathway.

1. O-Succinyl-L-homoserine succinate-lyase (deaminating; 2-oxobutanoate-forming) (rxn00740_c0), EC 2.5.1.48, 4.3.1.-
   H2O + O-Succinyl-L-homoserine -> NH3 + Succinate + H+ + 2-Oxobutyrate  (cytosol)
   Genes: WM2015_RS09070

2. Acetyl-CoA:L-homoserine O-acetyltransferase (rxn01303_c0), EC 2.3.1.31
   Acetyl-CoA + L-Homoserine -> CoA + O-Acetyl-L-homoserine  (cytosol)
   Genes: WM2015_RS06430 and WM2015_RS09075

3. O-Acetyl-L-homoserine succinate-lyase (adding cysteine) (rxn02302_c0), EC 2.5.1.48
   L-Cysteine + O-Acetyl-L-homoserine <-> Acetate + H+ + Cystathionine  (cytosol)
   Genes: WM2015_RS09070

4. S-Adenosyl-L-homocysteine hydrolase (rxn00141_c0), EC 3.3.1.1
   H2O + S-Adenosyl-homocysteine <-> Homocysteine + Adenosine  (cytosol)
   Genes: WM2015_RS01950

5. 5-Methyltetrahydrofolate:L-homocysteine S-methyltransferase (rxn00693_c0), EC 2.1.1.13
   Homocysteine + 5-Methyltetrahydrofolate <-> L-Methionine + Tetrahydrofolate  (cytosol)
   Genes: WM2015_RS09870 and WM2015_RS09875

6. ATP:L-methionine S-adenosyltransferase (rxn00126_c0), EC 2.5.1.6
   H2O + ATP + L-Methionine -> Phosphate + PPi + S-Adenosyl-L-methionine + H+  (cytosol)
   Genes: WM2015_RS01945

7. S-adenosyl-L-methionine carboxy-lyase [(5-deoxy-5-adenosyl)(3-aminopropyl)methylsulfonium-forming] (rxn00127_c0), EC 4.1.1.50
   S-Adenosyl-L-methionine + H+ -> CO2 + S-Adenosylmethioninamine  (cytosol)
   Genes: WM2015_RS02705

8. S-Adenosylmethioninamine:putrescine 3-aminopropyltransferase (rxn01406_c0), EC 2.5.1.16
   Putrescine + S-Adenosylmethioninamine -> H+ + 5-Methylthioadenosine + Spermidine  (cytosol)
   Genes: WM2015_RS01220 and WM2015_RS14910

9. S-methyl-5'-thioadenosine:phosphate S-methyl-5-thio-alpha-D-ribosyl-transferase (rxn01022_c0), EC 2.4.2.28
   Phosphate + 5-Methylthioadenosine <-> Adenine + methylthioribose-1-phosphate  (cytosol)
   Genes: WM2015_RS06830

10. 5-Methylthio-5-deoxy-D-ribose-1-phosphate ketol-isomerase (rxn03057_c0), EC 5.3.1.23
   methylthioribose-1-phosphate <-> methylthioribulose-1-phosphate  (cytosol)
   Genes: WM2015_RS07245

11. S-Methyl-5-thio-D-ribulose-1-phosphate hydro-lyase (rxn05104_c0), EC 4.2.1.109
   methylthioribulose-1-phosphate -> H2O + 2,3-diketo5-methylthio-1-phosphopentane  (cytosol)
   Genes: WM2015_RS00525

12. 2,3-diketo-5-methylthiopentyl-1-phosphate keto---enol-isomerase (rxn05105_c0), EC 3.1.3.77, 5.3.2.5
   2,3-diketo5-methylthio-1-phosphopentane <-> 2-Hydroxy-3-keto-5-methylthiopentenyl-1-phosphate  (cytosol)
   Genes: WM2015_RS00515

13. 2-hydroxy-5-(methylthio)-3-oxopent-1-enyl phosphate phosphohydrolase (rxn05106_c0), EC 3.1.3.77, 3.1.3.87
   H2O + 2-Hydroxy-3-keto-5-methylthiopentenyl-1-phosphate -> Phosphate + 1,2-dihydroxy-3-keto-5-methylthiopentene  (cytosol)
   Genes: WM2015_RS00515

14. 1,2-dihydroxy-5-(methylthio)pent-1-en-3-one:oxygen oxidoreductase (formate-forming) (rxn05092_c0), EC 1.13.11.54
   O2 + 1,2-dihydroxy-3-keto-5-methylthiopentene -> Formate + 2 H+ + 4-methylthio 2-oxobutyrate  (cytosol)
   Genes: WM2015_RS00520

15. 2-keto-4-methylthiobutyrate transamination (rxn05108_c0), EC 2.6.1.5, 2.6.1.57
   L-Glutamate + 4-methylthio 2-oxobutyrate -> 2-Oxoglutarate + L-Methionine  (cytosol)

16. L-methionine:oxidized-thioredoxin S-oxidoreductase (rxn06077_c0), EC 1.8.4.13, 1.8.4.14
   H2O + L-Methionine + trdox <-> L-Methionine S-oxide + trdrd  (cytosol)
   Genes: WM2015_RS02655 and WM2015_RS09040

17. O3-acetyl-L-serine:hydrogen-sulfide 2-amino-2-carboxyethyltransferase (rxn00649_c0), EC 2.5.1.47, 2.5.1.65
   H2S + O-Acetyl-L-serine -> Acetate + L-Cysteine  (cytosol)
   Genes: WM2015_RS08785

18. L-Cysteine hydrogen-sulfide-lyase (deaminating; pyruvate-forming) (rxn00566_c0), EC 4.1.99.1, 4.4.1.1, 4.4.1.28
   H2O + L-Cysteine <-> NH3 + Pyruvate + H+ + H2S  (cytosol)
   Genes: WM2015_RS00125 and WM2015_RS12200

Genes: WM2015_RS08785, WM2015_RS00525, WM2015_RS07245, WM2015_RS06830, WM2015_RS00125, WM2015_RS12200, WM2015_RS01945, WM2015_RS09070, WM2015_RS02655, WM2015_RS09040, WM2015_RS06430, WM2015_RS09075, WM2015_RS00520, WM2015_RS09870, WM2015_RS09875, WM2015_RS01220, WM2015_RS14910, WM2015_RS01950, WM2015_RS00515, WM2015_RS02705